# Fatty acid metabolism - Biomphalaria glabrata (bloodfluke planorb)
KEGG pathway bgt01212
Organism: Biomphalaria glabrata (bloodfluke planorb) (Eukaryotes > Animals > other Protostomes > Mollusks)
Derived from the reference map by orthology, which does not show that the pathway is active here.
Only part of this genome's gene assignments is listed here.
Class: Pathway map

[Fatty acid biosynthesis, elongation (module M00083, complete in this genome)]
(1) Acetyl-[acyl-carrier protein] + Malonyl-[acyl-carrier protein] => Acetoacetyl-[acp]. Acetyl-[acyl-carrier protein] + Malonyl-[acyl-carrier protein] <=> Acetoacetyl-[acp] + CO2 + Acyl-carrier protein (R04355, EC 2.3.1.179, 2.3.1.85). Catalysed by fatty acid synthase, animal type: 106063187; 3-oxoacyl-[acyl-carrier-protein] synthase II: 106063362.
(2) Acetoacetyl-[acp] => (3R)-3-Hydroxybutanoyl-[acyl-carrier protein]. (3R)-3-Hydroxybutanoyl-[acyl-carrier protein] + NADP+ <=> Acetoacetyl-[acp] + NADPH + H+ (R04533, EC 1.1.1.100, 2.3.1.85). Catalysed by 3-oxoacyl-[acyl-carrier protein] reductase: 106075905; fatty acid synthase, animal type: 106063187.
(3) (3R)-3-Hydroxybutanoyl-[acyl-carrier protein] => But-2-enoyl-[acyl-carrier protein]. (3R)-3-Hydroxybutanoyl-[acyl-carrier protein] <=> But-2-enoyl-[acyl-carrier protein] + H2O (R04428, EC 2.3.1.85). Catalysed by fatty acid synthase, animal type: 106063187.
(4) But-2-enoyl-[acyl-carrier protein] => Butyryl-[acp]. Butyryl-[acp] + NADP+ <=> But-2-enoyl-[acyl-carrier protein] + NADPH + H+ (R04430, EC 2.3.1.85, 1.3.1.-). Catalysed by fatty acid synthase, animal type: 106063187; mitochondrial enoyl-[acyl-carrier protein] reductase / trans-2-enoyl-CoA reductase: 106066806.
(5) Butyryl-[acp] + Malonyl-[acyl-carrier protein] => 3-Oxohexanoyl-[acp]. Butyryl-[acp] + Malonyl-[acyl-carrier protein] <=> 3-Oxohexanoyl-[acp] + CO2 + Acyl-carrier protein (R04952, EC 2.3.1.179, 2.3.1.85). Catalysed by fatty acid synthase, animal type: 106063187; 3-oxoacyl-[acyl-carrier-protein] synthase II: 106063362.
(6) 3-Oxohexanoyl-[acp] => (3R)-3-Hydroxyhexanoyl-[acyl-carrier protein]. (3R)-3-Hydroxyhexanoyl-[acyl-carrier protein] + NADP+ <=> 3-Oxohexanoyl-[acp] + NADPH + H+ (R04953, EC 1.1.1.100, 2.3.1.85). Catalysed by 3-oxoacyl-[acyl-carrier protein] reductase: 106075905; fatty acid synthase, animal type: 106063187.
(7) (3R)-3-Hydroxyhexanoyl-[acyl-carrier protein] => trans-Hex-2-enoyl-[acp]. (3R)-3-Hydroxyhexanoyl-[acyl-carrier protein] <=> trans-Hex-2-enoyl-[acp] + H2O (R04954, EC 2.3.1.85). Catalysed by fatty acid synthase, animal type: 106063187.
(8) trans-Hex-2-enoyl-[acp] => Hexanoyl-[acp]. Hexanoyl-[acp] + NADP+ <=> trans-Hex-2-enoyl-[acp] + NADPH + H+ (R04956, EC 2.3.1.85, 1.3.1.-). Catalysed by fatty acid synthase, animal type: 106063187; mitochondrial enoyl-[acyl-carrier protein] reductase / trans-2-enoyl-CoA reductase: 106066806.
(9) Hexanoyl-[acp] + Malonyl-[acyl-carrier protein] => 3-Oxooctanoyl-[acp]. Hexanoyl-[acp] + Malonyl-[acyl-carrier protein] <=> 3-Oxooctanoyl-[acp] + CO2 + Acyl-carrier protein (R04957, EC 2.3.1.179, 2.3.1.85). Catalysed by fatty acid synthase, animal type: 106063187; 3-oxoacyl-[acyl-carrier-protein] synthase II: 106063362.
(10) 3-Oxooctanoyl-[acp] => (3R)-3-Hydroxyoctanoyl-[acyl-carrier protein]. (3R)-3-Hydroxyoctanoyl-[acyl-carrier protein] + NADP+ <=> 3-Oxooctanoyl-[acp] + NADPH + H+ (R04536, EC 1.1.1.100, 2.3.1.85). Catalysed by 3-oxoacyl-[acyl-carrier protein] reductase: 106075905; fatty acid synthase, animal type: 106063187.
(11) (3R)-3-Hydroxyoctanoyl-[acyl-carrier protein] => trans-Oct-2-enoyl-[acp]. (3R)-3-Hydroxyoctanoyl-[acyl-carrier protein] <=> trans-Oct-2-enoyl-[acp] + H2O (R04537, EC 2.3.1.85). Catalysed by fatty acid synthase, animal type: 106063187.
(12) trans-Oct-2-enoyl-[acp] => Octanoyl-[acp]. Octanoyl-[acp] + NADP+ <=> trans-Oct-2-enoyl-[acp] + NADPH + H+ (R04959, EC 2.3.1.85, 1.3.1.-). Catalysed by fatty acid synthase, animal type: 106063187; mitochondrial enoyl-[acyl-carrier protein] reductase / trans-2-enoyl-CoA reductase: 106066806.
(13) Octanoyl-[acp] + Malonyl-[acyl-carrier protein] => 3-Oxodecanoyl-[acp]. Octanoyl-[acp] + Malonyl-[acyl-carrier protein] <=> 3-Oxodecanoyl-[acp] + CO2 + Acyl-carrier protein (R04960, EC 2.3.1.179, 2.3.1.85). Catalysed by fatty acid synthase, animal type: 106063187; 3-oxoacyl-[acyl-carrier-protein] synthase II: 106063362.
(14) 3-Oxodecanoyl-[acp] => (3R)-3-Hydroxydecanoyl-[acyl-carrier protein]. (3R)-3-Hydroxydecanoyl-[acyl-carrier protein] + NADP+ <=> 3-Oxodecanoyl-[acp] + NADPH (R04534, EC 1.1.1.100, 2.3.1.85). Catalysed by 3-oxoacyl-[acyl-carrier protein] reductase: 106075905; fatty acid synthase, animal type: 106063187.
(15) (3R)-3-Hydroxydecanoyl-[acyl-carrier protein] => trans-Dec-2-enoyl-[acp]. (3R)-3-Hydroxydecanoyl-[acyl-carrier protein] <=> trans-Dec-2-enoyl-[acp] + H2O (R04535, EC 2.3.1.85). Catalysed by fatty acid synthase, animal type: 106063187.
(16) trans-Dec-2-enoyl-[acp] => Decanoyl-[acp]. Decanoyl-[acp] + NADP+ <=> trans-Dec-2-enoyl-[acp] + NADPH + H+ (R04962, EC 2.3.1.85, 1.3.1.-). Catalysed by fatty acid synthase, animal type: 106063187; mitochondrial enoyl-[acyl-carrier protein] reductase / trans-2-enoyl-CoA reductase: 106066806.
(17) Decanoyl-[acp] + Malonyl-[acyl-carrier protein] => 3-Oxododecanoyl-[acp]. Decanoyl-[acp] + Malonyl-[acyl-carrier protein] <=> 3-Oxododecanoyl-[acp] + CO2 + Acyl-carrier protein (R04963, EC 2.3.1.179, 2.3.1.85). Catalysed by fatty acid synthase, animal type: 106063187; 3-oxoacyl-[acyl-carrier-protein] synthase II: 106063362.
(18) 3-Oxododecanoyl-[acp] => (3R)-3-Hydroxydodecanoyl-[acyl-carrier protein]. (3R)-3-Hydroxydodecanoyl-[acyl-carrier protein] + NADP+ <=> 3-Oxododecanoyl-[acp] + NADPH + H+ (R04964, EC 1.1.1.100, 2.3.1.85). Catalysed by 3-oxoacyl-[acyl-carrier protein] reductase: 106075905; fatty acid synthase, animal type: 106063187.
(19) (3R)-3-Hydroxydodecanoyl-[acyl-carrier protein] => trans-Dodec-2-enoyl-[acp]. (3R)-3-Hydroxydodecanoyl-[acyl-carrier protein] <=> trans-Dodec-2-enoyl-[acp] + H2O (R04965, EC 2.3.1.85). Catalysed by fatty acid synthase, animal type: 106063187.
(20) trans-Dodec-2-enoyl-[acp] => Dodecanoyl-[acyl-carrier protein]. Dodecanoyl-[acyl-carrier protein] + NADP+ <=> trans-Dodec-2-enoyl-[acp] + NADPH + H+ (R04725, EC 2.3.1.85, 1.3.1.-). Catalysed by fatty acid synthase, animal type: 106063187; mitochondrial enoyl-[acyl-carrier protein] reductase / trans-2-enoyl-CoA reductase: 106066806.
(21) Dodecanoyl-[acyl-carrier protein] + Malonyl-[acyl-carrier protein] => 3-Oxotetradecanoyl-[acp]. Dodecanoyl-[acyl-carrier protein] + Malonyl-[acyl-carrier protein] <=> 3-Oxotetradecanoyl-[acp] + CO2 + Acyl-carrier protein (R04726, EC 2.3.1.179, 2.3.1.85). Catalysed by fatty acid synthase, animal type: 106063187; 3-oxoacyl-[acyl-carrier-protein] synthase II: 106063362.
(22) 3-Oxotetradecanoyl-[acp] => (3R)-3-Hydroxytetradecanoyl-[acyl-carrier protein]. (3R)-3-Hydroxytetradecanoyl-[acyl-carrier protein] + NADP+ <=> 3-Oxotetradecanoyl-[acp] + NADPH + H+ (R04566, EC 1.1.1.100, 2.3.1.85). Catalysed by 3-oxoacyl-[acyl-carrier protein] reductase: 106075905; fatty acid synthase, animal type: 106063187.
(23) (3R)-3-Hydroxytetradecanoyl-[acyl-carrier protein] => trans-Tetradec-2-enoyl-[acp]. (3R)-3-Hydroxytetradecanoyl-[acyl-carrier protein] <=> trans-Tetradec-2-enoyl-[acp] + H2O (R04568, EC 2.3.1.85). Catalysed by fatty acid synthase, animal type: 106063187.
(24) trans-Tetradec-2-enoyl-[acp] => Tetradecanoyl-[acp]. Tetradecanoyl-[acp] + NADP+ <=> trans-Tetradec-2-enoyl-[acp] + NADPH + H+ (R04967, EC 2.3.1.85, 1.3.1.-). Catalysed by fatty acid synthase, animal type: 106063187; mitochondrial enoyl-[acyl-carrier protein] reductase / trans-2-enoyl-CoA reductase: 106066806.
(25) Tetradecanoyl-[acp] + Malonyl-[acyl-carrier protein] => 3-Oxohexadecanoyl-[acp]. Tetradecanoyl-[acp] + Malonyl-[acyl-carrier protein] <=> 3-Oxohexadecanoyl-[acp] + CO2 + Acyl-carrier protein (R04968, EC 2.3.1.179, 2.3.1.85). Catalysed by fatty acid synthase, animal type: 106063187; 3-oxoacyl-[acyl-carrier-protein] synthase II: 106063362.
(26) 3-Oxohexadecanoyl-[acp] => (3R)-3-Hydroxypalmitoyl-[acyl-carrier protein]. (3R)-3-Hydroxypalmitoyl-[acyl-carrier protein] + NADP+ <=> 3-Oxohexadecanoyl-[acp] + NADPH + H+ (R04543, EC 1.1.1.100, 2.3.1.85). Catalysed by 3-oxoacyl-[acyl-carrier protein] reductase: 106075905; fatty acid synthase, animal type: 106063187.
(27) (3R)-3-Hydroxypalmitoyl-[acyl-carrier protein] => trans-Hexadec-2-enoyl-[acp]. (3R)-3-Hydroxypalmitoyl-[acyl-carrier protein] <=> trans-Hexadec-2-enoyl-[acp] + H2O (R04544, EC 2.3.1.85). Catalysed by fatty acid synthase, animal type: 106063187.
(28) trans-Hexadec-2-enoyl-[acp] => Hexadecanoyl-[acp]. Hexadecanoyl-[acp] + NADP+ <=> trans-Hexadec-2-enoyl-[acp] + NADPH + H+ (R04970, EC 2.3.1.85, 1.3.1.-). Catalysed by fatty acid synthase, animal type: 106063187; mitochondrial enoyl-[acyl-carrier protein] reductase / trans-2-enoyl-CoA reductase: 106066806.

[beta-Oxidation (module M00087, complete in this genome)]
(1) Palmitoyl-CoA => trans-Hexadec-2-enoyl-CoA. Palmitoyl-CoA + FAD <=> trans-Hexadec-2-enoyl-CoA + FADH2 (R01279, EC 1.3.3.6, 1.3.8.8, 1.3.8.9). Catalysed by acyl-CoA oxidase: 106054747, 106068083; long-chain-acyl-CoA dehydrogenase: 106051136; very long chain acyl-CoA dehydrogenase: 106055817.
(2) trans-Hexadec-2-enoyl-CoA <=> (S)-3-Hydroxyhexadecanoyl-CoA. (S)-3-Hydroxyhexadecanoyl-CoA <=> trans-Hexadec-2-enoyl-CoA + H2O (R04738, EC 4.2.1.17). Catalysed by enoyl-CoA hydratase: 106078615; enoyl-CoA hydratase / 3-hydroxyacyl-CoA dehydrogenase / 3,2-trans-enoyl-CoA isomerase: 106068419; enoyl-CoA hydratase / long-chain 3-hydroxyacyl-CoA dehydrogenase: 106057657.
(3) (S)-3-Hydroxyhexadecanoyl-CoA <=> 3-Oxopalmitoyl-CoA. (S)-3-Hydroxyhexadecanoyl-CoA + NAD+ <=> 3-Oxopalmitoyl-CoA + NADH + H+ (R04737, EC 1.1.1.211, 1.1.1.35). Catalysed by 3-hydroxyacyl-CoA dehydrogenase: 106057696, 106060215; enoyl-CoA hydratase / 3-hydroxyacyl-CoA dehydrogenase / 3,2-trans-enoyl-CoA isomerase: 106068419; enoyl-CoA hydratase / long-chain 3-hydroxyacyl-CoA dehydrogenase: 106057657.
(4) 3-Oxopalmitoyl-CoA <=> Tetradecanoyl-CoA + Acetyl-CoA. Tetradecanoyl-CoA + Acetyl-CoA <=> CoA + 3-Oxopalmitoyl-CoA (R03991, EC 2.3.1.16). Catalysed by acetyl-CoA acyltransferase 2: 106077935; acetyl-CoA acyltransferase: 106062416; acetyl-CoA acyltransferase 1: 106068479.
(5) Tetradecanoyl-CoA => trans-Tetradec-2-enoyl-CoA. Tetradecanoyl-CoA + FAD <=> trans-Tetradec-2-enoyl-CoA + FADH2 (R03990, EC 1.3.3.6, 1.3.8.8, 1.3.8.9). Catalysed by acyl-CoA oxidase: 106054747, 106068083; long-chain-acyl-CoA dehydrogenase: 106051136; very long chain acyl-CoA dehydrogenase: 106055817.
(6) trans-Tetradec-2-enoyl-CoA <=> (S)-3-Hydroxytetradecanoyl-CoA. (S)-3-Hydroxytetradecanoyl-CoA <=> trans-Tetradec-2-enoyl-CoA + H2O (R04740, EC 4.2.1.17). Catalysed by enoyl-CoA hydratase: 106078615; enoyl-CoA hydratase / 3-hydroxyacyl-CoA dehydrogenase / 3,2-trans-enoyl-CoA isomerase: 106068419; enoyl-CoA hydratase / long-chain 3-hydroxyacyl-CoA dehydrogenase: 106057657.
(7) (S)-3-Hydroxytetradecanoyl-CoA <=> 3-Oxotetradecanoyl-CoA. (S)-3-Hydroxytetradecanoyl-CoA + NAD+ <=> 3-Oxotetradecanoyl-CoA + NADH (R04739, EC 1.1.1.211, 1.1.1.35). Catalysed by 3-hydroxyacyl-CoA dehydrogenase: 106057696, 106060215; enoyl-CoA hydratase / 3-hydroxyacyl-CoA dehydrogenase / 3,2-trans-enoyl-CoA isomerase: 106068419; enoyl-CoA hydratase / long-chain 3-hydroxyacyl-CoA dehydrogenase: 106057657.
(8) 3-Oxotetradecanoyl-CoA <=> Lauroyl-CoA + Acetyl-CoA. Lauroyl-CoA + Acetyl-CoA <=> CoA + 3-Oxotetradecanoyl-CoA (R03858, EC 2.3.1.16). Catalysed by acetyl-CoA acyltransferase 2: 106077935; acetyl-CoA acyltransferase: 106062416; acetyl-CoA acyltransferase 1: 106068479.
(9) Lauroyl-CoA => 2-trans-Dodecenoyl-CoA. Lauroyl-CoA + FAD <=> 2-trans-Dodecenoyl-CoA + FADH2 (R03857, EC 1.3.3.6, 1.3.8.8). Catalysed by acyl-CoA oxidase: 106054747, 106068083; long-chain-acyl-CoA dehydrogenase: 106051136.
(10) 2-trans-Dodecenoyl-CoA <=> (S)-3-Hydroxydodecanoyl-CoA. (S)-3-Hydroxydodecanoyl-CoA <=> 2-trans-Dodecenoyl-CoA + H2O (R04170, EC 4.2.1.17). Catalysed by enoyl-CoA hydratase: 106078615; enoyl-CoA hydratase / 3-hydroxyacyl-CoA dehydrogenase / 3,2-trans-enoyl-CoA isomerase: 106068419; enoyl-CoA hydratase / long-chain 3-hydroxyacyl-CoA dehydrogenase: 106057657.
(11) (S)-3-Hydroxydodecanoyl-CoA <=> 3-Oxododecanoyl-CoA. (S)-3-Hydroxydodecanoyl-CoA + NAD+ <=> 3-Oxododecanoyl-CoA + NADH + H+ (R04741, EC 1.1.1.211, 1.1.1.35). Catalysed by 3-hydroxyacyl-CoA dehydrogenase: 106057696, 106060215; enoyl-CoA hydratase / 3-hydroxyacyl-CoA dehydrogenase / 3,2-trans-enoyl-CoA isomerase: 106068419; enoyl-CoA hydratase / long-chain 3-hydroxyacyl-CoA dehydrogenase: 106057657.
(12) 3-Oxododecanoyl-CoA <=> Decanoyl-CoA + Acetyl-CoA. Decanoyl-CoA + Acetyl-CoA <=> CoA + 3-Oxododecanoyl-CoA (R04742, EC 2.3.1.16). Catalysed by acetyl-CoA acyltransferase 2: 106077935; acetyl-CoA acyltransferase: 106062416; acetyl-CoA acyltransferase 1: 106068479.
(13) Decanoyl-CoA => trans-Dec-2-enoyl-CoA. Decanoyl-CoA + FAD <=> trans-Dec-2-enoyl-CoA + FADH2 (R04754, EC 1.3.3.6, 1.3.8.8). Catalysed by acyl-CoA oxidase: 106054747, 106068083; long-chain-acyl-CoA dehydrogenase: 106051136.
(14) trans-Dec-2-enoyl-CoA <=> (S)-Hydroxydecanoyl-CoA. (S)-Hydroxydecanoyl-CoA <=> trans-Dec-2-enoyl-CoA + H2O (R04744, EC 4.2.1.17). Catalysed by enoyl-CoA hydratase: 106078615; enoyl-CoA hydratase / 3-hydroxyacyl-CoA dehydrogenase / 3,2-trans-enoyl-CoA isomerase: 106068419; enoyl-CoA hydratase / long-chain 3-hydroxyacyl-CoA dehydrogenase: 106057657.
(15) (S)-Hydroxydecanoyl-CoA <=> 3-Oxodecanoyl-CoA. (S)-Hydroxydecanoyl-CoA + NAD+ <=> 3-Oxodecanoyl-CoA + NADH + H+ (R04743, EC 1.1.1.211, 1.1.1.35). Catalysed by 3-hydroxyacyl-CoA dehydrogenase: 106057696, 106060215; enoyl-CoA hydratase / 3-hydroxyacyl-CoA dehydrogenase / 3,2-trans-enoyl-CoA isomerase: 106068419; enoyl-CoA hydratase / long-chain 3-hydroxyacyl-CoA dehydrogenase: 106057657.
(16) 3-Oxodecanoyl-CoA <=> Octanoyl-CoA + Acetyl-CoA. Octanoyl-CoA + Acetyl-CoA <=> CoA + 3-Oxodecanoyl-CoA (R03778, EC 2.3.1.16). Catalysed by acetyl-CoA acyltransferase 2: 106077935; acetyl-CoA acyltransferase: 106062416; acetyl-CoA acyltransferase 1: 106068479.
(17) Octanoyl-CoA => trans-Oct-2-enoyl-CoA. Octanoyl-CoA + FAD <=> trans-Oct-2-enoyl-CoA + FADH2 (R03777, EC 1.3.3.6, 1.3.8.8). Catalysed by acyl-CoA oxidase: 106054747, 106068083; long-chain-acyl-CoA dehydrogenase: 106051136.
(18) trans-Oct-2-enoyl-CoA <=> (S)-3-Hydroxyoctanoyl-CoA. (S)-3-Hydroxyoctanoyl-CoA <=> trans-Oct-2-enoyl-CoA + H2O (R04746, EC 4.2.1.17). Catalysed by enoyl-CoA hydratase: 106078615; enoyl-CoA hydratase / 3-hydroxyacyl-CoA dehydrogenase / 3,2-trans-enoyl-CoA isomerase: 106068419; enoyl-CoA hydratase / long-chain 3-hydroxyacyl-CoA dehydrogenase: 106057657.
(19) (S)-3-Hydroxyoctanoyl-CoA <=> 3-Oxooctanoyl-CoA. (S)-3-Hydroxyoctanoyl-CoA + NAD+ <=> 3-Oxooctanoyl-CoA + NADH + H+ (R04745, EC 1.1.1.211, 1.1.1.35). Catalysed by 3-hydroxyacyl-CoA dehydrogenase: 106057696, 106060215; enoyl-CoA hydratase / 3-hydroxyacyl-CoA dehydrogenase / 3,2-trans-enoyl-CoA isomerase: 106068419; enoyl-CoA hydratase / long-chain 3-hydroxyacyl-CoA dehydrogenase: 106057657.
(20) 3-Oxooctanoyl-CoA <=> Hexanoyl-CoA + Acetyl-CoA. Hexanoyl-CoA + Acetyl-CoA <=> CoA + 3-Oxooctanoyl-CoA (R04747, EC 2.3.1.16). Catalysed by acetyl-CoA acyltransferase 2: 106077935; acetyl-CoA acyltransferase: 106062416; acetyl-CoA acyltransferase 1: 106068479.
(21) Hexanoyl-CoA => trans-Hex-2-enoyl-CoA. Hexanoyl-CoA + FAD <=> trans-Hex-2-enoyl-CoA + FADH2 (R04751, EC 1.3.3.6, 1.3.8.1, 1.3.8.5, 1.3.8.8). Catalysed by acyl-CoA oxidase: 106054747, 106068083; butyryl-CoA dehydrogenase: 106068464; long-chain-acyl-CoA dehydrogenase: 106051136; short-chain 2-methylacyl-CoA dehydrogenase: 106074053.
(22) trans-Hex-2-enoyl-CoA <=> (S)-Hydroxyhexanoyl-CoA. (S)-Hydroxyhexanoyl-CoA <=> trans-Hex-2-enoyl-CoA + H2O (R04749, EC 4.2.1.17). Catalysed by enoyl-CoA hydratase: 106078615; enoyl-CoA hydratase / 3-hydroxyacyl-CoA dehydrogenase / 3,2-trans-enoyl-CoA isomerase: 106068419; enoyl-CoA hydratase / long-chain 3-hydroxyacyl-CoA dehydrogenase: 106057657.
(23) (S)-Hydroxyhexanoyl-CoA <=> 3-Oxohexanoyl-CoA. (S)-Hydroxyhexanoyl-CoA + NAD+ <=> 3-Oxohexanoyl-CoA + NADH + H+ (R04748, EC 1.1.1.211, 1.1.1.35). Catalysed by 3-hydroxyacyl-CoA dehydrogenase: 106057696, 106060215; enoyl-CoA hydratase / 3-hydroxyacyl-CoA dehydrogenase / 3,2-trans-enoyl-CoA isomerase: 106068419; enoyl-CoA hydratase / long-chain 3-hydroxyacyl-CoA dehydrogenase: 106057657.
(24) 3-Oxohexanoyl-CoA <=> Butanoyl-CoA + Acetyl-CoA. Acetyl-CoA + Butanoyl-CoA <=> CoA + 3-Oxohexanoyl-CoA (R01177, EC 2.3.1.16, 2.3.1.9). Catalysed by acetyl-CoA C-acetyltransferase: 106058704, 106065149; acetyl-CoA acyltransferase 2: 106077935; acetyl-CoA acyltransferase: 106062416; acetyl-CoA acyltransferase 1: 106068479.
(25) Butanoyl-CoA <=> Crotonoyl-CoA. Butanoyl-CoA + FAD <=> FADH2 + Crotonoyl-CoA (R01175, EC 1.3.3.6, 1.3.8.1). Catalysed by acyl-CoA oxidase: 106054747, 106068083; butyryl-CoA dehydrogenase: 106068464; short-chain 2-methylacyl-CoA dehydrogenase: 106074053.
(26) Crotonoyl-CoA <=> (S)-3-Hydroxybutanoyl-CoA. (S)-3-Hydroxybutanoyl-CoA <=> Crotonoyl-CoA + H2O (R03026, EC 4.2.1.17). Catalysed by enoyl-CoA hydratase: 106078615; enoyl-CoA hydratase / 3-hydroxyacyl-CoA dehydrogenase / 3,2-trans-enoyl-CoA isomerase: 106068419; enoyl-CoA hydratase / long-chain 3-hydroxyacyl-CoA dehydrogenase: 106057657.
(27) (S)-3-Hydroxybutanoyl-CoA <=> Acetoacetyl-CoA. (S)-3-Hydroxybutanoyl-CoA + NAD+ <=> Acetoacetyl-CoA + NADH + H+ (R01975, EC 1.1.1.35). Catalysed by 3-hydroxyacyl-CoA dehydrogenase: 106057696, 106060215; enoyl-CoA hydratase / 3-hydroxyacyl-CoA dehydrogenase / 3,2-trans-enoyl-CoA isomerase: 106068419.
(28) Acetoacetyl-CoA <=> Acetyl-CoA. 2 Acetyl-CoA <=> CoA + Acetoacetyl-CoA (R00238, EC 2.3.1.16, 2.3.1.9). Catalysed by acetyl-CoA C-acetyltransferase: 106058704, 106065149; acetyl-CoA acyltransferase 2: 106077935; acetyl-CoA acyltransferase: 106062416; acetyl-CoA acyltransferase 1: 106068479.

[Fatty acid elongation in mitochondria (module M00085, complete in this genome)]
(1) Acyl-CoA + Acetyl-CoA => 3-Oxoacyl-CoA. Acyl-CoA + Acetyl-CoA <=> CoA + 3-Oxoacyl-CoA (R00391, EC 2.3.1.16). Catalysed by acetyl-CoA acyltransferase 2: 106077935; acetyl-CoA acyltransferase: 106062416.
(2) 3-Oxoacyl-CoA => (3S)-3-Hydroxyacyl-CoA. (3S)-3-Hydroxyacyl-CoA + NAD+ <=> 3-Oxoacyl-CoA + NADH + H+ (R01778, EC 1.1.1.211, 1.1.1.35). Catalysed by 3-hydroxyacyl-CoA dehydrogenase: 106057696, 106060215; enoyl-CoA hydratase / long-chain 3-hydroxyacyl-CoA dehydrogenase: 106057657.
(3) (3S)-3-Hydroxyacyl-CoA => trans-2,3-Dehydroacyl-CoA. (3S)-3-Hydroxyacyl-CoA <=> trans-2,3-Dehydroacyl-CoA + H2O (R02685, EC 4.2.1.17). Catalysed by enoyl-CoA hydratase: 106078615; enoyl-CoA hydratase / long-chain 3-hydroxyacyl-CoA dehydrogenase: 106057657.
(4) trans-2,3-Dehydroacyl-CoA => Acyl-CoA. Acyl-CoA + NADP+ <=> trans-2,3-Dehydroacyl-CoA + NADPH + H+ (R07162, EC 1.3.1.38). Catalysed by mitochondrial enoyl-[acyl-carrier protein] reductase / trans-2-enoyl-CoA reductase: 106066806.
(5) From the substrate of step 1: Butanoyl-CoA + Acetyl-CoA <=> 3-Oxohexanoyl-CoA. Reaction R01177 (106058704, 106065149, 106077935, 106062416, 106068479), as in step 24 of module M00087.
(6) 3-Oxohexanoyl-CoA <=> (S)-Hydroxyhexanoyl-CoA. Reaction R04748 (106057696, 106060215, 106068419, 106057657), as in step 23 of module M00087.
(7) (S)-Hydroxyhexanoyl-CoA <=> trans-Hex-2-enoyl-CoA. Reaction R04749 (106078615, 106068419, 106057657), as in step 22 of module M00087.
(8) trans-Hex-2-enoyl-CoA => Hexanoyl-CoA. trans-Hex-2-enoyl-CoA + NADPH + H+ <=> Hexanoyl-CoA + NADP+ (R06985, EC 1.3.1.38). Catalysed by mitochondrial enoyl-[acyl-carrier protein] reductase / trans-2-enoyl-CoA reductase: 106066806.
(9) Hexanoyl-CoA + Acetyl-CoA <=> 3-Oxooctanoyl-CoA. Reaction R04747 (106077935, 106062416, 106068479), as in step 20 of module M00087.
(10) 3-Oxooctanoyl-CoA <=> (S)-3-Hydroxyoctanoyl-CoA. Reaction R04745 (106057696, 106060215, 106068419, 106057657), as in step 19 of module M00087.
(11) (S)-3-Hydroxyoctanoyl-CoA <=> trans-Oct-2-enoyl-CoA. Reaction R04746 (106078615, 106068419, 106057657), as in step 18 of module M00087.
(12) trans-Oct-2-enoyl-CoA => Octanoyl-CoA. Octanoyl-CoA + NADP+ <=> trans-Oct-2-enoyl-CoA + NADPH + H+ (R03776, EC 1.3.1.38). Catalysed by mitochondrial enoyl-[acyl-carrier protein] reductase / trans-2-enoyl-CoA reductase: 106066806.
(13) Octanoyl-CoA + Acetyl-CoA <=> 3-Oxodecanoyl-CoA. Reaction R03778 (106077935, 106062416, 106068479), as in step 16 of module M00087.
(14) 3-Oxodecanoyl-CoA <=> (S)-Hydroxydecanoyl-CoA. Reaction R04743 (106057696, 106060215, 106068419, 106057657), as in step 15 of module M00087.
(15) (S)-Hydroxydecanoyl-CoA <=> trans-Dec-2-enoyl-CoA. Reaction R04744 (106078615, 106068419, 106057657), as in step 14 of module M00087.
(16) trans-Dec-2-enoyl-CoA => Decanoyl-CoA. Decanoyl-CoA + NADP+ <=> trans-Dec-2-enoyl-CoA + NADPH + H+ (R04753, EC 1.3.1.38). Catalysed by mitochondrial enoyl-[acyl-carrier protein] reductase / trans-2-enoyl-CoA reductase: 106066806.
(17) Decanoyl-CoA + Acetyl-CoA <=> 3-Oxododecanoyl-CoA. Reaction R04742 (106077935, 106062416, 106068479), as in step 12 of module M00087.
(18) 3-Oxododecanoyl-CoA <=> (S)-3-Hydroxydodecanoyl-CoA. Reaction R04741 (106057696, 106060215, 106068419, 106057657), as in step 11 of module M00087.
(19) (S)-3-Hydroxydodecanoyl-CoA <=> 2-trans-Dodecenoyl-CoA. Reaction R04170 (106078615, 106068419, 106057657), as in step 10 of module M00087.
(20) 2-trans-Dodecenoyl-CoA => Lauroyl-CoA. Lauroyl-CoA + NADP+ <=> 2-trans-Dodecenoyl-CoA + NADPH + H+ (R03856, EC 1.3.1.38). Catalysed by mitochondrial enoyl-[acyl-carrier protein] reductase / trans-2-enoyl-CoA reductase: 106066806.
(21) Lauroyl-CoA + Acetyl-CoA <=> 3-Oxotetradecanoyl-CoA. Reaction R03858 (106077935, 106062416, 106068479), as in step 8 of module M00087.
(22) 3-Oxotetradecanoyl-CoA <=> (S)-3-Hydroxytetradecanoyl-CoA. Reaction R04739 (106057696, 106060215, 106068419, 106057657), as in step 7 of module M00087.
(23) (S)-3-Hydroxytetradecanoyl-CoA <=> trans-Tetradec-2-enoyl-CoA. Reaction R04740 (106078615, 106068419, 106057657), as in step 6 of module M00087.
(24) trans-Tetradec-2-enoyl-CoA => Tetradecanoyl-CoA. Tetradecanoyl-CoA + NADP+ <=> trans-Tetradec-2-enoyl-CoA + NADPH + H+ (R03989, EC 1.3.1.38). Catalysed by mitochondrial enoyl-[acyl-carrier protein] reductase / trans-2-enoyl-CoA reductase: 106066806.
(25) Tetradecanoyl-CoA + Acetyl-CoA <=> 3-Oxopalmitoyl-CoA. Reaction R03991 (106077935, 106062416, 106068479), as in step 4 of module M00087.
(26) 3-Oxopalmitoyl-CoA <=> (S)-3-Hydroxyhexadecanoyl-CoA. Reaction R04737 (106057696, 106060215, 106068419, 106057657), as in step 3 of module M00087.
(27) (S)-3-Hydroxyhexadecanoyl-CoA <=> trans-Hexadec-2-enoyl-CoA. Reaction R04738 (106078615, 106068419, 106057657), as in step 2 of module M00087.
(28) trans-Hexadec-2-enoyl-CoA => Palmitoyl-CoA. Palmitoyl-CoA + NADP+ <=> trans-Hexadec-2-enoyl-CoA + NADPH + H+ (R01278, EC 1.3.1.38). Catalysed by mitochondrial enoyl-[acyl-carrier protein] reductase / trans-2-enoyl-CoA reductase: 106066806.

[beta-Oxidation, peroxisome, VLCFA (module M00861, complete in this genome)]
(1) (6Z,9Z,12Z,15Z,18Z,21Z)-Tetracosahexaenoyl-CoA => (2E,6Z,9Z,12Z,15Z,18Z,21Z)-Tetracosaheptaenoyl-CoA. (6Z,9Z,12Z,15Z,18Z,21Z)-Tetracosahexaenoyl-CoA + Oxygen <=> (2E,6Z,9Z,12Z,15Z,18Z,21Z)-Tetracosaheptaenoyl-CoA + Hydrogen peroxide (R07934, EC 1.3.3.6). Catalysed by acyl-CoA oxidase: 106054747, 106068083.
(2) (2E,6Z,9Z,12Z,15Z,18Z,21Z)-Tetracosaheptaenoyl-CoA => (3R,6Z,9Z,12Z,15Z,18Z,21Z)-3-Hydroxytetracosahexaenoyl-CoA. (3R,6Z,9Z,12Z,15Z,18Z,21Z)-3-Hydroxytetracosahexaenoyl-CoA <=> (2E,6Z,9Z,12Z,15Z,18Z,21Z)-Tetracosaheptaenoyl-CoA + H2O (R07935, EC 4.2.1.119). Catalysed by (3R)-3-hydroxyacyl-CoA dehydrogenase / 3a,7a,12a-trihydroxy-5b-cholest-24-enoyl-CoA hydratase / enoyl-CoA hydratase 2: 106065027.
(3) (3R,6Z,9Z,12Z,15Z,18Z,21Z)-3-Hydroxytetracosahexaenoyl-CoA => (6Z,9Z,12Z,15Z,18Z,21Z)-3-Oxotetracosahexaenoyl-CoA. (3R,6Z,9Z,12Z,15Z,18Z,21Z)-3-Hydroxytetracosahexaenoyl-CoA + NAD+ <=> (6Z,9Z,12Z,15Z,18Z,21Z)-3-Oxotetracosahexaenoyl-CoA + NADH + H+ (R07936, EC 1.1.1.-). Catalysed by (3R)-3-hydroxyacyl-CoA dehydrogenase / 3a,7a,12a-trihydroxy-5b-cholest-24-enoyl-CoA hydratase / enoyl-CoA hydratase 2: 106065027.
(4) (6Z,9Z,12Z,15Z,18Z,21Z)-3-Oxotetracosahexaenoyl-CoA => (4Z,7Z,10Z,13Z,16Z,19Z)-Docosahexaenoyl-CoA. (4Z,7Z,10Z,13Z,16Z,19Z)-Docosahexaenoyl-CoA + Acetyl-CoA <=> CoA + (6Z,9Z,12Z,15Z,18Z,21Z)-3-Oxotetracosahexaenoyl-CoA (R07937, EC 2.3.1.16, 2.3.1.176). Catalysed by acetyl-CoA acyltransferase 1: 106068479; sterol carrier protein 2: 106060101, 106066061.
(5) New starting compound: (6Z,9Z,12Z,15Z,18Z)-Tetracosapentaenoyl-CoA => (2E,6Z,9Z,12Z,15Z,18Z)-Tetracosahexaenoyl-CoA. (6Z,9Z,12Z,15Z,18Z)-Tetracosapentaenoyl-CoA + Oxygen <=> (2E,6Z,9Z,12Z,15Z,18Z)-Tetracosahexaenoyl-CoA + Hydrogen peroxide (R07950, EC 1.3.3.6). Catalysed by acyl-CoA oxidase: 106054747, 106068083.
(6) (2E,6Z,9Z,12Z,15Z,18Z)-Tetracosahexaenoyl-CoA => (3R,6Z,9Z,12Z,15Z,18Z)-3-Hydroxytetracosapentaenoyl-CoA. (3R,6Z,9Z,12Z,15Z,18Z)-3-Hydroxytetracosapentaenoyl-CoA <=> (2E,6Z,9Z,12Z,15Z,18Z)-Tetracosahexaenoyl-CoA + H2O (R07951, EC 4.2.1.119). Catalysed by (3R)-3-hydroxyacyl-CoA dehydrogenase / 3a,7a,12a-trihydroxy-5b-cholest-24-enoyl-CoA hydratase / enoyl-CoA hydratase 2: 106065027.
(7) (3R,6Z,9Z,12Z,15Z,18Z)-3-Hydroxytetracosapentaenoyl-CoA => (6Z,9Z,12Z,15Z,18Z)-3-Oxotetracosapentaenoyl-CoA. (3R,6Z,9Z,12Z,15Z,18Z)-3-Hydroxytetracosapentaenoyl-CoA + NAD+ <=> (6Z,9Z,12Z,15Z,18Z)-3-Oxotetracosapentaenoyl-CoA + NADH + H+ (R07952, EC 1.1.1.-). Catalysed by (3R)-3-hydroxyacyl-CoA dehydrogenase / 3a,7a,12a-trihydroxy-5b-cholest-24-enoyl-CoA hydratase / enoyl-CoA hydratase 2: 106065027.
(8) (6Z,9Z,12Z,15Z,18Z)-3-Oxotetracosapentaenoyl-CoA => (4Z,7Z,10Z,13Z,16Z)-Docosapentaenoyl-CoA. (4Z,7Z,10Z,13Z,16Z)-Docosapentaenoyl-CoA + Acetyl-CoA <=> CoA + (6Z,9Z,12Z,15Z,18Z)-3-Oxotetracosapentaenoyl-CoA (R07953, EC 2.3.1.16, 2.3.1.176). Catalysed by acetyl-CoA acyltransferase 1: 106068479; sterol carrier protein 2: 106060101, 106066061.

[Fatty acid biosynthesis, initiation (module M00082, complete in this genome)]
(1) Acetyl-CoA => Malonyl-CoA. ATP + Acetyl-CoA + HCO3- <=> ADP + Orthophosphate + Malonyl-CoA (R00742, EC 6.4.1.2). Catalysed by acetyl-CoA carboxylase / biotin carboxylase 1: 106052906.
(2) Malonyl-CoA => Malonyl-[acyl-carrier protein]. Malonyl-CoA + Acyl-carrier protein <=> CoA + Malonyl-[acyl-carrier protein] (R01626, EC 2.3.1.39, 2.3.1.85). Catalysed by [acyl-carrier-protein] S-malonyltransferase: 106063772; fatty acid synthase, animal type: 106063187.
(3) From the substrate of step 1: Acetyl-CoA => Acetyl-[acyl-carrier protein]. Acetyl-CoA + Acyl-carrier protein <=> CoA + Acetyl-[acyl-carrier protein] (R01624, EC 2.3.1.85). Catalysed by fatty acid synthase, animal type: 106063187.
(4) Acetyl-[acyl-carrier protein] + Malonyl-[acyl-carrier protein] => Acetoacetyl-[acp]. Reaction R04355 (106063187, 106063362), as in step 1 of module M00083.

[Further reactions]
  Hexadecanoic acid => Palmitoyl-CoA. ATP + Hexadecanoic acid + CoA <=> AMP + Palmitoyl-CoA + Diphosphate (R01280, EC 6.2.1.3). Catalysed by long-chain-fatty-acid---CoA ligase: 106051802, 106056378, 106070793, 106070835; long-chain-fatty-acid---CoA ligase: 106074217.
  Hexadecanoyl-[acp] => Hexadecanoic acid. Hexadecanoyl-[acp] + H2O <=> Acyl-carrier protein + Hexadecanoic acid (R01706, EC 2.3.1.85). Catalysed by fatty acid synthase, animal type: 106063187.
  Hexadecanoyl-[acp] => 3-Oxostearoyl-[acp]. Hexadecanoyl-[acp] + Malonyl-[acyl-carrier protein] <=> 3-Oxostearoyl-[acp] + Acyl-carrier protein + CO2 (R07762, EC 2.3.1.179, 2.3.1.199). Catalysed by 3-oxoacyl-[acyl-carrier-protein] synthase II: 106063362; elongation of very long chain fatty acids protein 6: 106078479.
  3-Oxostearoyl-[acp] => (3R)-3-Hydroxyoctadecanoyl-[acyl-carrier protein]. 3-Oxostearoyl-[acp] + NADPH + H+ <=> (3R)-3-Hydroxyoctadecanoyl-[acyl-carrier protein] + NADP+ (R07763, EC 1.1.1.100). Catalysed by 3-oxoacyl-[acyl-carrier protein] reductase: 106075905.
  Palmitoyl-CoA => Hexadecanoic acid. Palmitoyl-CoA + H2O <=> CoA + Hexadecanoic acid (R01274, EC 3.1.2.22). Catalysed by palmitoyl-protein thioesterase: 106063579.
  Palmitoyl-CoA => 3-Oxostearoyl-CoA. Malonyl-CoA + Palmitoyl-CoA <=> 3-Oxostearoyl-CoA + CoA + CO2 (R07758, EC 2.3.1.199). Catalysed by elongation of very long chain fatty acids protein 6: 106078479.
  3-Oxostearoyl-CoA => 3-Hydroxyoctadecanoyl-CoA. 3-Oxostearoyl-CoA + NADPH + H+ <=> 3-Hydroxyoctadecanoyl-CoA + NADP+ (R07759, EC 1.1.1.330). Catalysed by 17beta-estradiol 17-dehydrogenase / very-long-chain 3-oxoacyl-CoA reductase: 106073897.
  3-Hydroxyoctadecanoyl-CoA => (2E)-Octadecenoyl-CoA. 3-Hydroxyoctadecanoyl-CoA <=> (2E)-Octadecenoyl-CoA + H2O (R07760, EC 4.2.1.134). Catalysed by very-long-chain (3R)-3-hydroxyacyl-CoA dehydratase: 106067823, 106068648.
  (2E)-Octadecenoyl-CoA => Stearoyl-CoA. (2E)-Octadecenoyl-CoA + NADPH + H+ <=> Stearoyl-CoA + NADP+ (R07761, EC 1.3.1.93). Catalysed by very-long-chain enoyl-CoA reductase: 106077618.
  Links Stearoyl-CoA and Oleoyl-CoA. Stearoyl-CoA + 2 Ferrocytochrome b5 + Oxygen + 2 H+ <=> Oleoyl-CoA + 2 Ferricytochrome b5 + 2 H2O (R02222, EC 1.14.19.1). Catalysed by stearoyl-CoA desaturase (Delta-9 desaturase): 106051683.
  L-Palmitoylcarnitine => Palmitoyl-CoA. Palmitoyl-CoA + L-Carnitine <=> CoA + L-Palmitoylcarnitine (R01923, EC 2.3.1.21). Catalysed by carnitine O-palmitoyltransferase 1, liver isoform: 106050925; carnitine O-palmitoyltransferase 2: 106064240.
  Malonate => Malonyl-CoA. ATP + Malonate + CoA <=> AMP + Diphosphate + Malonyl-CoA (R12300, EC 6.2.1.76, 6.2.1.-). Catalysed by malonyl-CoA/methylmalonyl-CoA synthetase: 106062106.

[Other genes on the map]
  106059324: elongation of very long chain fatty acids protein 2 [K10205; EC 2.3.1.199]
  106062435: elongation of very long chain fatty acids protein 2-like [K10249; EC 2.3.1.199]
  106062719: elongation of very long chain fatty acids protein 4-like [K10249; EC 2.3.1.199]
  106064359: elongation of very long chain fatty acids protein 4-like [K10249; EC 2.3.1.199]
  106064582: elongation of very long chain fatty acids protein 7-like isoform X1 [K10249; EC 2.3.1.199]
  106064126: elongation of very long chain fatty acids protein 7 [K10250; EC 2.3.1.199]
  106059170: 17beta-estradiol 17-dehydrogenase / 3alpha(17beta)-hydroxysteroid dehydrogenase (NAD+) / 3-oxoacyl-[acyl-carrier protein] reductase alpha subunit [K13370; EC 1.1.1.62, 1.1.1.239]

[Modules complete in this genome]
  beta-Oxidation, acyl-CoA synthesis (M00086)
  Fatty acid elongation in endoplasmic reticulum (M00415)
  Fatty acid biosynthesis, initiation (M00082)
  Fatty acid biosynthesis, elongation (M00083)
  Fatty acid elongation in mitochondria (M00085)
  beta-Oxidation (M00087)
  beta-Oxidation, peroxisome, VLCFA (M00861)
